Lahtvee2016 - Automatically generated model for S. cerevisiae - temp38_3 (BioModels MODEL1511100030): Transport, mitochondrial
Organism: Saccharomyces cerevisiae
39 reactions.

- ADP [cytosol] + ATP [mitochondria] + phosphate [cytosol] + H(+) [cytosol] + H2O [mitochondria] → ADP [mitochondria] + ATP [cytosol] + phosphate [mitochondria] + H(+) [mitochondria] + H2O [cytosol]. ADP,ATP carrier protein 1, no gene assigned.
- malate [cytosol] + phosphate [mitochondria] ⇌ malate [mitochondria] + phosphate [cytosol]. Mitochondrial dicarboxylate transporter, no gene assigned.
- malate [cytosol] + citrate [mitochondria] ⇌ malate [mitochondria] + citrate [cytosol]. Tricarboxylate transport protein, no gene assigned.
- succinate [mitochondria] + malate [cytosol] ⇌ succinate [cytosol] + malate [mitochondria]. Mitochondrial dicarboxylate transporter, no gene assigned.
- succinate [cytosol] + phosphate [mitochondria] ⇌ succinate [mitochondria] + phosphate [cytosol]. Mitochondrial dicarboxylate transporter, no gene assigned.
- isocitrate [mitochondria] + citrate [cytosol] ⇌ isocitrate [cytosol] + citrate [mitochondria]. Tricarboxylate transport protein, no gene assigned.
- phosphate [cytosol] + H(+) [cytosol] ⇌ phosphate [mitochondria] + H(+) [mitochondria]. Mitochondrial phosphate carrier protein, no gene assigned.
- oxaloacetate [cytosol] + H(+) [cytosol] → oxaloacetate [mitochondria] + H(+) [mitochondria]. Mitochondrial oxaloacetate transport protein, no gene assigned.
- L-ornithine [cytosol] + H(+) [mitochondria] ⇌ L-ornithine [mitochondria] + H(+) [cytosol]. Mitochondrial ornithine carrier protein, no gene assigned.
- O2 [cytosol] ⇌ O2 [mitochondria]. Transport of O2, mitochondrial, no gene assigned.
- CO2 [cytosol] ⇌ CO2 [mitochondria]. Transport of CO2, mitochondrial, no gene assigned.
- ethanol [cytosol] ⇌ ethanol [mitochondria]. Transport of ethanol, mitochondrial, no gene assigned.
- NH3 [cytosol] ⇌ NH3 [mitochondria]. Transport of NH3, mitochondrial, no gene assigned.
- tetrahydrofolate [mitochondria] ⇌ tetrahydrofolate [cytosol]. Transport of tetrahydrofolate, mitochondrial, no gene assigned.
- 5,10-methylenetetrahydrofolate [mitochondria] ⇌ 5,10-methylenetetrahydrofolate [cytosol]. Transport of 5,10-methylenetetrahydrofolate, mitochondrial, no gene assigned.
- L-serine [mitochondria] ⇌ L-serine [cytosol]. Transport of L-serine, mitochondrial, no gene assigned.
- glycine [mitochondria] ⇌ glycine [cytosol]. Transport of glycine, mitochondrial, no gene assigned.
- L-proline [mitochondria] ⇌ L-proline [cytosol]. Transport of L-proline, mitochondrial, no gene assigned.
- acetate [mitochondria] ⇌ acetate [cytosol]. Transport of acetate, mitochondrial, no gene assigned.
- L-threonine [mitochondria] ⇌ L-threonine [cytosol]. Transport of L-threonine, mitochondrial, no gene assigned.
- 2-oxoadipate [mitochondria] → 2-oxoadipate [cytosol]. Transport of 2-oxoadipate, mitochondrial, no gene assigned.
- 2-isopropylmalate [cytosol] ⇌ 2-isopropylmalate [mitochondria]. Transport of 2-isopropylmalate, mitochondrial, no gene assigned.
- (R)-lactate [cytosol] + H(+) [cytosol] ⇌ (R)-lactate [mitochondria] + H(+) [mitochondria]. Transport of (R)-lactate, mitochondrial, no gene assigned.
- pyruvate [cytosol] + H(+) [cytosol] ⇌ pyruvate [mitochondria] + H(+) [mitochondria]. Transport of pyruvate, mitochondrial, no gene assigned.
- (R)-3-methyl-2-oxobutanoate [cytosol] ⇌ (R)-3-methyl-2-oxobutanoate [mitochondria]. Transport of (R)-2-oxoisovalerate, mitochondrial, no gene assigned.
- (R)-3-methyl-2-oxobutanoate [cytosol] ⇌ (R)-3-methyl-2-oxobutanoate [mitochondria]. Transport of 3-methyl-2-oxobutanoate, mitochondrial, no gene assigned.
- 3-methyl-2-oxopentanoate [cytosol] ⇌ 3-methyl-2-oxopentanoate [mitochondria]. Transport of 3-methyl-2-oxopentanoate, mitochondrial, no gene assigned.
- dihydrofolate [cytosol] ⇌ dihydrofolate [mitochondria]. Transport of dihydrofolate, mitochondrial, no gene assigned.
- acetyl-[acp] [cytosol] ⇌ acetyl-[acp] [mitochondria]. Acyl-[acyl-carrier-protein] transporter, mitochondrial, no gene assigned.
- butyryl-[acp] [cytosol] ⇌ butyryl-[acp] [mitochondria]. Acyl-[acyl-carrier-protein] transporter, mitochondrial, no gene assigned.
- hexanoyl-[acp] [cytosol] ⇌ hexanoyl-[acp] [mitochondria]. Acyl-[acyl-carrier-protein] transporter, mitochondrial, no gene assigned.
- octanoyl-[acp] [cytosol] ⇌ octanoyl-[acp] [mitochondria]. Acyl-[acyl-carrier-protein] transporter, mitochondrial, no gene assigned.
- decanoyl-[acp] [cytosol] ⇌ decanoyl-[acp] [mitochondria]. Acyl-[acyl-carrier-protein] transporter, mitochondrial, no gene assigned.
- dodecanoyl-[acp] [cytosol] ⇌ dodecanoyl-[acp] [mitochondria]. Acyl-[acyl-carrier-protein] transporter, mitochondrial, no gene assigned.
- tetradecanoyl-[acp] [cytosol] ⇌ tetradecanoyl-[acp] [mitochondria]. Acyl-[acyl-carrier-protein] transporter, mitochondrial, no gene assigned.
- hexadecanoyl-[acp] [cytosol] ⇌ hexadecanoyl-[acp] [mitochondria]. Acyl-[acyl-carrier-protein] transporter, mitochondrial, no gene assigned.
- stearoyl-[acp] [mitochondria] ⇌ stearoyl-[acp] [cytosol]. Acyl-[acyl-carrier-protein] transporter, mitochondrial, no gene assigned.
- FADH2 [mitochondria] + fumarate [cytosol] → FAD [mitochondria] + succinate [cytosol]. Fumarate reductase (EC 1.3.1.6), no gene assigned.
- H2O [mitochondria] ⇌ H2O [cytosol]. Transport of H2O, mitochondrial, no gene assigned.